De Novo Triacylglycerol Biosynthesis TG(20:0/17:0/10:0) (SMP0158275)

Organism: Bos taurus
Category: Metabolite Pathway / Metabolic
Propagated by homology from SMP0026244

Description
A triglyceride (TG, triacylglycerol, TAG, or triacylglyceride) is an ester derived from glycerol and three fatty acids. Triglycerides are the main constituents of body fat in humans and other animals, as well as vegetable fat. They are also present in the blood to enable the bidirectional transference of adipose fat and blood glucose from the liver, and are a major component of human skin oils. (Wikipedia) De novo biosynthesis of triglycerides is also known as the phosphatidic acid pathway, and it is mainly associated with the liver and adipose tissue. All membrane-localized enzymes are coloured dark green in the image. First, dihydroxyacetone phosphate (or glycerone phosphate) from glycolysis is used by the cytosolic enzyme glycerol-3-phosphate dehydrogenase [NAD(+)] to synthesize sn-glycerol 3-phosphate. Second, the mitochondrial outer membrane enzyme glycerol-3-phosphate acyltransferase esterifies an acyl-group to the sn-1 position of sn-glycerol 3-phosphate to form 1-acyl-sn-glycerol 3-phosphate (lysophosphatidic acid or LPA). The next three steps are localized to the endoplasmic reticulum membrane. The enzyme 1-acyl-sn-glycerol-3-phosphate acyltransferase converts LPA into phosphatidic acid (1,2-diacyl-sn-glycerol 3-phosphate) by esterifying an acyl-group to the sn-2 position of the glycerol backbone. Next, magnesium-dependent phosphatidate phosphatase catalyzes the conversion of phosphatidic acid into diacylglycerol. Last, the enzyme diacylglycerol O-acyltransferase synthesizes triacylglycerol from diacylglycerol and a fatty acyl-CoA.

Proteins
Glycerol-3-phosphate dehydrogenase [NAD(+)], cytoplasmic (GPD1, Q5EA88)

Metabolites
Coenzyme A; Decanoyl-CoA; DG(20:0/17:0/0:0); Dihydroxyacetone phosphate; Eicosanoyl-CoA; Glycerol 3-phosphate; Heptadecanoyl-CoA; Hydrogen Ion; LysoPA(20:0/0:0); NAD; NADH; PA(20:0/17:0); Phosphate; TG(20:0/17:0/10:0); Water

Reactions among these elements
1. Dihydroxyacetone phosphate + NADH => Glycerol 3-phosphate + NAD; enzyme: Glycerol-3-phosphate dehydrogenase [NAD(+)], cytoplasmic (GPD1)
2. Eicosanoyl-CoA + Glycerol 3-phosphate => Coenzyme A + LysoPA(20:0/0:0); enzyme: Glycerol-3-phosphate acyltransferase (GNPAT)
3. LysoPA(20:0/0:0) + Heptadecanoyl-CoA => Coenzyme A + PA(20:0/17:0); enzyme: 1-Acyl-sn-glycerol-3-phosphate acyltransferase (AGPAT1)
4. PA(20:0/17:0) + Water => DG(20:0/17:0/0:0) + Phosphate; enzyme: Phosphatidate phosphatase
5. DG(20:0/17:0/0:0) + Decanoyl-CoA => TG(20:0/17:0/10:0) + Coenzyme A; enzyme: Diacylglycerol O-acyltransferase

References
PMID 16305752, PMID 16276094, PMID 11860120, PMID 19393038, PMID 11827942, PMID 12077321